# Metabolic pathways - Ponticoccus alexandrii (part 2 of 9)
KEGG pathway palx01100
Organism: Ponticoccus alexandrii (Prokaryotes > Bacteria > Alphaproteobacteria > Ponticoccus)
Genes are placed on KEGG's reference pathway by orthology. The organism may not use every step.

Glycolysis (Embden-Meyerhof pathway), glucose => pyruvate (module M00001, complete in this genome)
1) alpha-D-Glucose <=> alpha-D-Glucose 6-phosphate. ATP + alpha-D-Glucose <=> ADP + alpha-D-Glucose 6-phosphate (R01786, EC 2.7.1.2). Catalysed by glucokinase: GQA70_10405.
2) alpha-D-Glucose 6-phosphate <=> D-Fructose 6-phosphate (R13199, EC 5.3.1.9). Catalysed by glucose-6-phosphate isomerase: GQA70_08335.
3) D-Fructose 6-phosphate <=> D-Fructose 1,6-bisphosphate. ATP + D-Fructose 6-phosphate <=> ADP + D-Fructose 1,6-bisphosphate (R00756, EC 2.7.1.11). Catalysed by 6-phosphofructokinase 2: GQA70_19065.
4) D-Fructose 1,6-bisphosphate <=> Glycerone phosphate + D-Glyceraldehyde 3-phosphate (R01068, EC 4.1.2.13). Catalysed by fructose-bisphosphate aldolase, class I: GQA70_10660; fructose-bisphosphate aldolase, class II: GQA70_00755.
5) Glycerone phosphate <=> D-Glyceraldehyde 3-phosphate. D-Glyceraldehyde 3-phosphate <=> Glycerone phosphate (R01015, EC 5.3.1.1). Catalysed by triosephosphate isomerase (TIM): GQA70_11965.
6) D-Glyceraldehyde 3-phosphate <=> 3-Phospho-D-glyceroyl phosphate. D-Glyceraldehyde 3-phosphate + Orthophosphate + NAD+ <=> 3-Phospho-D-glyceroyl phosphate + NADH + H+ (R01061, EC 1.2.1.12). Catalysed by glyceraldehyde 3-phosphate dehydrogenase (phosphorylating): GQA70_00095, gap (GQA70_09130), gap (GQA70_11860).
7) 3-Phospho-D-glyceroyl phosphate <=> 3-Phospho-D-glycerate. ATP + 3-Phospho-D-glycerate <=> ADP + 3-Phospho-D-glyceroyl phosphate (R01512, EC 2.7.2.3). Catalysed by phosphoglycerate kinase: pgk (GQA70_08195).
8) 3-Phospho-D-glycerate <=> 2-Phospho-D-glycerate. 2-Phospho-D-glycerate <=> 3-Phospho-D-glycerate (R01518, EC 5.4.2.11, 5.4.2.12). Catalysed by 2,3-bisphosphoglycerate-dependent phosphoglycerate mutase: GQA70_00035; 2,3-bisphosphoglycerate-independent phosphoglycerate mutase: GQA70_01565.
9) 2-Phospho-D-glycerate <=> Phosphoenolpyruvate. 2-Phospho-D-glycerate <=> Phosphoenolpyruvate + H2O (R00658, EC 4.2.1.11). Catalysed by enolase 1/2/3: GQA70_10415.
10) Phosphoenolpyruvate <=> Pyruvate. ATP + Pyruvate <=> ADP + Phosphoenolpyruvate (R00200, EC 2.7.1.40). Catalysed by pyruvate kinase: pyk (GQA70_15650).

Lysine biosynthesis, succinyl-DAP pathway, aspartate => lysine (module M00016, complete in this genome)
1) L-Aspartate <=> 4-Phospho-L-aspartate. ATP + L-Aspartate <=> ADP + 4-Phospho-L-aspartate (R00480, EC 2.7.2.4). Catalysed by aspartate kinase: GQA70_05820, GQA70_06190.
2) 4-Phospho-L-aspartate <=> L-Aspartate 4-semialdehyde. L-Aspartate 4-semialdehyde + Orthophosphate + NADP+ <=> 4-Phospho-L-aspartate + NADPH + H+ (R02291, EC 1.2.1.11). Catalysed by aspartate-semialdehyde dehydrogenase: GQA70_01655.
3) L-Aspartate 4-semialdehyde <=> (2S,4S)-4-Hydroxy-2,3,4,5-tetrahydrodipicolinate. L-Aspartate 4-semialdehyde + Pyruvate <=> (2S,4S)-4-Hydroxy-2,3,4,5-tetrahydrodipicolinate + H2O (R10147, EC 4.3.3.7). Catalysed by 4-hydroxy-tetrahydrodipicolinate synthase: GQA70_03170, GQA70_10155, GQA70_16515, GQA70_21170.
4) (2S,4S)-4-Hydroxy-2,3,4,5-tetrahydrodipicolinate <=> 2,3,4,5-Tetrahydrodipicolinate. 2,3,4,5-Tetrahydrodipicolinate + NAD+ + H2O <=> (2S,4S)-4-Hydroxy-2,3,4,5-tetrahydrodipicolinate + NADH + H+ (R04198, EC 1.17.1.8). Catalysed by 4-hydroxy-tetrahydrodipicolinate reductase: GQA70_03115. Alternatively: 2,3,4,5-Tetrahydrodipicolinate + NADP+ + H2O <=> (2S,4S)-4-Hydroxy-2,3,4,5-tetrahydrodipicolinate + NADPH + H+ (R04199, EC 1.17.1.8). Catalysed by 4-hydroxy-tetrahydrodipicolinate reductase: GQA70_03115.
5) 2,3,4,5-Tetrahydrodipicolinate <=> N-Succinyl-2-L-amino-6-oxoheptanedioate. Succinyl-CoA + 2,3,4,5-Tetrahydrodipicolinate + H2O <=> CoA + N-Succinyl-2-L-amino-6-oxoheptanedioate (R04365, EC 2.3.1.117). Catalysed by 2,3,4,5-tetrahydropyridine-2,6-dicarboxylate N-succinyltransferase: dapD (GQA70_01635).
6) N-Succinyl-2-L-amino-6-oxoheptanedioate <=> N-Succinyl-LL-2,6-diaminoheptanedioate. N-Succinyl-LL-2,6-diaminoheptanedioate + 2-Oxoglutarate <=> N-Succinyl-2-L-amino-6-oxoheptanedioate + L-Glutamate (R04475, EC 2.6.1.17). Catalysed by acetylornithine/N-succinyldiaminopimelate aminotransferase: GQA70_14740.
7) N-Succinyl-LL-2,6-diaminoheptanedioate <=> LL-2,6-Diaminoheptanedioate. N-Succinyl-LL-2,6-diaminoheptanedioate + H2O <=> Succinate + LL-2,6-Diaminoheptanedioate (R02734, EC 3.5.1.18). Catalysed by succinyl-diaminopimelate desuccinylase: dapE (GQA70_01610), GQA70_22290.
8) LL-2,6-Diaminoheptanedioate <=> meso-2,6-Diaminoheptanedioate (R02735, EC 5.1.1.7). Catalysed by diaminopimelate epimerase: GQA70_01970.
9) meso-2,6-Diaminoheptanedioate <=> L-Lysine. meso-2,6-Diaminoheptanedioate <=> L-Lysine + CO2 (R00451, EC 4.1.1.20). Catalysed by diaminopimelate decarboxylase: lysA (GQA70_18905).

Cobalamin biosynthesis, cobyrinate a,c-diamide => cobalamin (module M00122, complete in this genome)
1) Cob(II)yrinate a,c diamide <=> Adenosyl cobyrinate a,c diamide. 2 ATP + 2 Cob(II)yrinate a,c diamide + [Reduced NADPH---hemoprotein reductase] <=> 2 Triphosphate + 2 Adenosyl cobyrinate a,c diamide + [Oxidized NADPH---hemoprotein reductase] (R12184, EC 2.5.1.17). Catalysed by cob(I)alamin adenosyltransferase: GQA70_02320; cob(I)alamin adenosyltransferase: cobO (GQA70_02210).
2) Adenosyl cobyrinate a,c diamide <=> Adenosyl cobyrinate hexaamide. Adenosyl cobyrinate a,c diamide + 4 L-Glutamine + 4 ATP + 4 H2O <=> Adenosyl cobyrinate hexaamide + 4 L-Glutamate + 4 Orthophosphate + 4 ADP (R05225, EC 6.3.5.10). Catalysed by adenosylcobyric acid synthase: GQA70_02175.
3) Adenosyl cobyrinate hexaamide <=> Adenosyl cobinamide. ATP + Adenosyl cobyrinate hexaamide + (R)-1-Aminopropan-2-ol <=> ADP + Orthophosphate + Adenosyl cobinamide (R07302, EC 6.3.1.10). Catalysed by cobalamin biosynthesis protein CobC: GQA70_02170; adenosylcobinamide-phosphate synthase: cobD (GQA70_02165).
4) Adenosyl cobinamide <=> Adenosyl cobinamide phosphate. Adenosyl cobinamide + ATP <=> Adenosyl cobinamide phosphate + ADP (R05221, EC 2.7.1.156). Catalysed by adenosylcobinamide kinase / adenosylcobinamide-phosphate guanylyltransferase: cobU (GQA70_02150). Alternatively: Adenosyl cobinamide + GTP <=> Adenosyl cobinamide phosphate + GDP (R06558, EC 2.7.1.156). Catalysed by adenosylcobinamide kinase / adenosylcobinamide-phosphate guanylyltransferase: cobU.
Alternative to steps 3-4: Adenosyl cobyrinate hexaamide <=> Adenosyl cobinamide phosphate. Adenosyl cobyrinate hexaamide + D-1-Aminopropan-2-ol O-phosphate + ATP <=> Adenosyl cobinamide phosphate + ADP + Orthophosphate (R06529, EC 6.3.1.10). Catalysed by cobalamin biosynthesis protein CobC: GQA70_02170; adenosylcobinamide-phosphate synthase: cobD.
5) Adenosyl cobinamide phosphate <=> Adenosine-GDP-cobinamide. Adenosyl cobinamide phosphate + GTP <=> Adenosine-GDP-cobinamide + Diphosphate (R05222, EC 2.7.7.62). Catalysed by adenosylcobinamide kinase / adenosylcobinamide-phosphate guanylyltransferase: cobU.
6) New starting compound: Dimethylbenzimidazole <=> N1-(5-Phospho-alpha-D-ribosyl)-5,6-dimethylbenzimidazole. Nicotinate D-ribonucleotide + Dimethylbenzimidazole <=> Nicotinate + N1-(5-Phospho-alpha-D-ribosyl)-5,6-dimethylbenzimidazole + H+ (R04148, EC 2.4.2.21). Catalysed by nicotinate-nucleotide--dimethylbenzimidazole phosphoribosyltransferase: cobT (GQA70_02145).
7) N1-(5-Phospho-alpha-D-ribosyl)-5,6-dimethylbenzimidazole <=> alpha-Ribazole. N1-(5-Phospho-alpha-D-ribosyl)-5,6-dimethylbenzimidazole + H2O <=> alpha-Ribazole + Orthophosphate (R04594, EC 3.1.3.73). Catalysed by alpha-ribazole phosphatase: GQA70_02155.
8) Adenosine-GDP-cobinamide + alpha-Ribazole <=> Cobamide coenzyme. Cobamide coenzyme + GMP <=> Adenosine-GDP-cobinamide + alpha-Ribazole (R05223, EC 2.7.8.26). Catalysed by adenosylcobinamide-GDP ribazoletransferase: cobS (GQA70_02140), GQA70_10555.

Deoxyribonucleotide biosynthesis, ADP/GDP/CDP/UDP => dATP/dGTP/dCTP/dUTP (module M00053, complete in this genome)
1) ADP <=> dADP. dADP + Thioredoxin disulfide + H2O <=> Thioredoxin + ADP (R02017, EC 1.17.4.1). Catalysed by ribonucleoside-diphosphate reductase alpha chain: GQA70_09310, GQA70_15120, nrdE (GQA70_21570); ribonucleoside-diphosphate reductase beta chain: nrdF (GQA70_21565).
2) dADP <=> dATP. ATP + dADP <=> ADP + dATP (R01137, EC 2.7.4.6). Catalysed by nucleoside-diphosphate kinase: GQA70_08020.
3) New starting compound: GDP <=> dGDP. dGDP + Thioredoxin disulfide + H2O <=> GDP + Thioredoxin (R02019, EC 1.17.4.1). Catalysed by ribonucleoside-diphosphate reductase alpha chain: GQA70_09310, GQA70_15120, nrdE; ribonucleoside-diphosphate reductase beta chain: nrdF.
4) dGDP <=> dGTP. ATP + dGDP <=> ADP + dGTP (R01857, EC 2.7.4.6). Catalysed by nucleoside-diphosphate kinase: GQA70_08020.
5) New starting compound: CDP <=> dCDP. dCDP + Thioredoxin disulfide + H2O <=> Thioredoxin + CDP (R02024, EC 1.17.4.1). Catalysed by ribonucleoside-diphosphate reductase alpha chain: GQA70_09310, GQA70_15120, nrdE; ribonucleoside-diphosphate reductase beta chain: nrdF.
6) dCDP <=> dCTP. ATP + dCDP <=> ADP + dCTP (R02326, EC 2.7.4.6). Catalysed by nucleoside-diphosphate kinase: GQA70_08020.
7) New starting compound: UDP <=> dUDP. dUDP + Thioredoxin disulfide + H2O <=> Thioredoxin + UDP (R02018, EC 1.17.4.1). Catalysed by ribonucleoside-diphosphate reductase alpha chain: GQA70_09310, GQA70_15120, nrdE; ribonucleoside-diphosphate reductase beta chain: nrdF.
8) dUDP <=> dUTP. ATP + dUDP <=> ADP + dUTP (R02331, EC 2.7.4.6). Catalysed by nucleoside-diphosphate kinase: GQA70_08020.

Gluconeogenesis, oxaloacetate => fructose-6P (module M00003, complete in this genome)
1) Oxaloacetate <=> Phosphoenolpyruvate. ATP + Oxaloacetate <=> ADP + Phosphoenolpyruvate + CO2 (R00341, EC 4.1.1.49). Catalysed by phosphoenolpyruvate carboxykinase (ATP): GQA70_01820.
2) Phosphoenolpyruvate <=> 2-Phospho-D-glycerate. Reaction R00658 (GQA70_10415), as in step 9 of module M00001.
3) 2-Phospho-D-glycerate <=> 3-Phospho-D-glycerate. Reaction R01518 (GQA70_00035, GQA70_01565), as in step 8 of module M00001.
4) 3-Phospho-D-glycerate <=> 3-Phospho-D-glyceroyl phosphate. Reaction R01512 (pgk), as in step 7 of module M00001.
5) 3-Phospho-D-glyceroyl phosphate <=> D-Glyceraldehyde 3-phosphate. Reaction R01061 (GQA70_00095, gap), as in step 6 of module M00001.
6) D-Glyceraldehyde 3-phosphate <=> Glycerone phosphate. Reaction R01015 (GQA70_11965), as in step 5 of module M00001.
7) Glycerone phosphate + D-Glyceraldehyde 3-phosphate <=> D-Fructose 1,6-bisphosphate. Reaction R01068 (GQA70_10660, GQA70_00755), as in step 4 of module M00001.
8) D-Fructose 1,6-bisphosphate <=> D-Fructose 6-phosphate. D-Fructose 1,6-bisphosphate + H2O <=> D-Fructose 6-phosphate + Orthophosphate (R00762, EC 3.1.3.11). Catalysed by fructose-1,6-bisphosphatase I: GQA70_00760; fructose-1,6-bisphosphatase II / sedoheptulose-1,7-bisphosphatase: glpX (GQA70_05695).

Methionine biosynthesis, aspartate => homoserine => methionine (module M00017, complete in this genome)
1) L-Aspartate <=> 4-Phospho-L-aspartate. Reaction R00480 (GQA70_05820, GQA70_06190), as in step 1 of module M00016.
2) 4-Phospho-L-aspartate <=> L-Aspartate 4-semialdehyde. Reaction R02291 (GQA70_01655), as in step 2 of module M00016.
3) L-Aspartate 4-semialdehyde <=> L-Homoserine. L-Homoserine + NAD+ <=> L-Aspartate 4-semialdehyde + NADH + H+ (R01773, EC 1.1.1.3). Catalysed by homoserine dehydrogenase: GQA70_05690. Alternatively: L-Homoserine + NADP+ <=> L-Aspartate 4-semialdehyde + NADPH + H+ (R01775, EC 1.1.1.3). Catalysed by homoserine dehydrogenase: GQA70_05690.
4) L-Homoserine <=> O-Succinyl-L-homoserine. Succinyl-CoA + L-Homoserine <=> CoA + O-Succinyl-L-homoserine (R01777, EC 2.3.1.46). Catalysed by homoserine O-succinyltransferase/O-acetyltransferase: GQA70_10215.
5) O-Succinyl-L-homoserine <=> L-Cystathionine. O-Succinyl-L-homoserine + L-Cysteine <=> L-Cystathionine + Succinate (R03260, EC 2.5.1.48). Catalysed by cystathionine gamma-synthase: GQA70_09555.
6) From the product of step 3: L-Homoserine <=> O-Phospho-L-homoserine. Reaction R01771. No gene is listed for this step.
7) O-Phospho-L-homoserine <=> L-Cystathionine. Reaction R13363. No gene is listed for this step.
8) L-Cystathionine <=> L-Homocysteine. L-Cystathionine + H2O <=> L-Homocysteine + Ammonia + Pyruvate (R01286, EC 4.4.1.13). Catalysed by cysteine-S-conjugate beta-lyase: metC (GQA70_16530), metC (GQA70_20070); cysteine-S-conjugate beta-lyase: GQA70_04615.
9) L-Homocysteine <=> L-Methionine. 5-Methyltetrahydrofolate + L-Homocysteine <=> Tetrahydrofolate + L-Methionine (R00946, EC 2.1.1.13). Catalysed by 5-methyltetrahydrofolate--homocysteine methyltransferase: metH (GQA70_05350), GQA70_05355, GQA70_09365, bmt (GQA70_10870).

Shikimate pathway, phosphoenolpyruvate + erythrose-4P => chorismate (module M00022, complete in this genome)
1) Phosphoenolpyruvate + D-Erythrose 4-phosphate <=> 2-Dehydro-3-deoxy-D-arabino-heptonate 7-phosphate. Phosphoenolpyruvate + D-Erythrose 4-phosphate + H2O <=> 2-Dehydro-3-deoxy-D-arabino-heptonate 7-phosphate + Orthophosphate (R01826, EC 2.5.1.54). Catalysed by 3-deoxy-7-phosphoheptulonate synthase: GQA70_07765.
2) 2-Dehydro-3-deoxy-D-arabino-heptonate 7-phosphate <=> 3-Dehydroquinate. 2-Dehydro-3-deoxy-D-arabino-heptonate 7-phosphate <=> 3-Dehydroquinate + Orthophosphate (R03083, EC 4.2.3.4). Catalysed by 3-dehydroquinate synthase: GQA70_10075.
3) 3-Dehydroquinate <=> 3-Dehydroshikimate. 3-Dehydroquinate <=> 3-Dehydroshikimate + H2O (R03084, EC 4.2.1.10). Catalysed by 3-dehydroquinate dehydratase II: aroQ (GQA70_09615), GQA70_20145.
4) 3-Dehydroshikimate <=> Shikimate. Shikimate + NADP+ <=> 3-Dehydroshikimate + NADPH + H+ (R02413, EC 1.1.1.25). Catalysed by shikimate dehydrogenase: GQA70_19385.
5) Shikimate <=> Shikimate 3-phosphate. ATP + Shikimate <=> ADP + Shikimate 3-phosphate (R02412, EC 2.7.1.71). Catalysed by shikimate kinase: GQA70_10080.
6) Shikimate 3-phosphate <=> 5-O-(1-Carboxyvinyl)-3-phosphoshikimate. Phosphoenolpyruvate + Shikimate 3-phosphate <=> Orthophosphate + 5-O-(1-Carboxyvinyl)-3-phosphoshikimate (R03460, EC 2.5.1.19). Catalysed by 3-phosphoshikimate 1-carboxyvinyltransferase: aroA (GQA70_16000).
7) 5-O-(1-Carboxyvinyl)-3-phosphoshikimate <=> Chorismate. 5-O-(1-Carboxyvinyl)-3-phosphoshikimate <=> Chorismate + Orthophosphate (R01714, EC 4.2.3.5). Catalysed by chorismate synthase: aroC (GQA70_03830).

UDP-MurNAc biosynthesis, Fru-6P => UDP-MurNAc (module M00995, complete in this genome)
1) D-Fructose 6-phosphate <=> D-Glucosamine 6-phosphate. L-Glutamine + D-Fructose 6-phosphate <=> L-Glutamate + D-Glucosamine 6-phosphate (R00768, EC 2.6.1.16). Catalysed by glutamine---fructose-6-phosphate transaminase (isomerizing): glmS (GQA70_11190).
2) D-Glucosamine 6-phosphate <=> alpha-D-Glucosamine 1-phosphate. alpha-D-Glucosamine 1-phosphate <=> D-Glucosamine 6-phosphate (R02060, EC 5.4.2.10). Catalysed by phosphoglucosamine mutase: GQA70_09970, GQA70_21235.
3) alpha-D-Glucosamine 1-phosphate <=> N-Acetyl-alpha-D-glucosamine 1-phosphate. Acetyl-CoA + alpha-D-Glucosamine 1-phosphate <=> CoA + N-Acetyl-alpha-D-glucosamine 1-phosphate (R05332, EC 2.3.1.157). Catalysed by bifunctional UDP-N-acetylglucosamine pyrophosphorylase / glucosamine-1-phosphate N-acetyltransferase: glmU (GQA70_11185).
4) N-Acetyl-alpha-D-glucosamine 1-phosphate <=> UDP-N-acetyl-alpha-D-glucosamine. UTP + N-Acetyl-alpha-D-glucosamine 1-phosphate <=> Diphosphate + UDP-N-acetyl-alpha-D-glucosamine (R00416, EC 2.7.7.23). Catalysed by bifunctional UDP-N-acetylglucosamine pyrophosphorylase / glucosamine-1-phosphate N-acetyltransferase: glmU.
5) UDP-N-acetyl-alpha-D-glucosamine <=> UDP-N-acetyl-3-(1-carboxyvinyl)-D-glucosamine. Phosphoenolpyruvate + UDP-N-acetyl-alpha-D-glucosamine <=> UDP-N-acetyl-3-(1-carboxyvinyl)-D-glucosamine + Orthophosphate (R00660, EC 2.5.1.7). Catalysed by UDP-N-acetylglucosamine 1-carboxyvinyltransferase: murA (GQA70_05845).
6) UDP-N-acetyl-3-(1-carboxyvinyl)-D-glucosamine <=> UDP-N-acetylmuramate. UDP-N-acetylmuramate + NAD+ <=> UDP-N-acetyl-3-(1-carboxyvinyl)-D-glucosamine + NADH + H+ (R03191, EC 1.3.1.98). Catalysed by UDP-N-acetylmuramate dehydrogenase: murB (GQA70_06115). Alternatively: UDP-N-acetylmuramate + NADP+ <=> UDP-N-acetyl-3-(1-carboxyvinyl)-D-glucosamine + NADPH + H+ (R03192, EC 1.3.1.98). Catalysed by UDP-N-acetylmuramate dehydrogenase: murB.

Tryptophan biosynthesis, chorismate => tryptophan (module M00023, complete in this genome)
1) Chorismate <=> Anthranilate. Chorismate + Ammonia <=> Anthranilate + Pyruvate + H2O (R00985, EC 4.1.3.27). Catalysed by anthranilate synthase component I: GQA70_09240; anthranilate synthase component II: GQA70_08455. Alternatively: Chorismate + L-Glutamine <=> Anthranilate + Pyruvate + L-Glutamate (R00986, EC 4.1.3.27). Catalysed by anthranilate synthase component I: GQA70_09240; anthranilate synthase component II: GQA70_08455.
2) Anthranilate <=> N-(5-Phospho-D-ribosyl)anthranilate. N-(5-Phospho-D-ribosyl)anthranilate + Diphosphate <=> Anthranilate + 5-Phospho-alpha-D-ribose 1-diphosphate (R01073, EC 2.4.2.18). Catalysed by anthranilate phosphoribosyltransferase: trpD (GQA70_08450).
3) N-(5-Phospho-D-ribosyl)anthranilate <=> 1-(2-Carboxyphenylamino)-1-deoxy-D-ribulose 5-phosphate (R03509, EC 5.3.1.24). Catalysed by phosphoribosylanthranilate isomerase: GQA70_17220.
4) 1-(2-Carboxyphenylamino)-1-deoxy-D-ribulose 5-phosphate <=> Indoleglycerol phosphate. 1-(2-Carboxyphenylamino)-1-deoxy-D-ribulose 5-phosphate <=> Indoleglycerol phosphate + CO2 + H2O (R03508, EC 4.1.1.48). Catalysed by indole-3-glycerol phosphate synthase: trpC (GQA70_08440).
5) Indoleglycerol phosphate <=> L-Tryptophan. L-Serine + Indoleglycerol phosphate <=> L-Tryptophan + D-Glyceraldehyde 3-phosphate + H2O (R02722, EC 4.2.1.20). Catalysed by tryptophan synthase alpha chain: GQA70_11670; tryptophan synthase beta chain: trpB (GQA70_11715).

Ornithine biosynthesis, glutamate => ornithine (module M00028, complete in this genome)
1) L-Glutamate <=> N-Acetyl-L-glutamate. Acetyl-CoA + L-Glutamate <=> CoA + N-Acetyl-L-glutamate (R00259, EC 2.3.1.1). Catalysed by glutamate N-acetyltransferase / amino-acid N-acetyltransferase: argJ (GQA70_00895).
2) N-Acetyl-L-glutamate <=> N-Acetyl-L-glutamate 5-phosphate. ATP + N-Acetyl-L-glutamate <=> ADP + N-Acetyl-L-glutamate 5-phosphate (R02649, EC 2.7.2.8). Catalysed by acetylglutamate kinase: argB (GQA70_16800).
3) N-Acetyl-L-glutamate 5-phosphate <=> N-Acetyl-L-glutamate 5-semialdehyde. N-Acetyl-L-glutamate 5-semialdehyde + Orthophosphate + NADP+ <=> N-Acetyl-L-glutamate 5-phosphate + NADPH + H+ (R03443, EC 1.2.1.38). Catalysed by N-acetyl-gamma-glutamyl-phosphate reductase: GQA70_10425.
4) N-Acetyl-L-glutamate 5-semialdehyde <=> N-Acetylornithine. N-Acetylornithine + 2-Oxoglutarate <=> N-Acetyl-L-glutamate 5-semialdehyde + L-Glutamate (R02283, EC 2.6.1.11). Catalysed by acetylornithine/N-succinyldiaminopimelate aminotransferase: GQA70_14740.
5) N-Acetylornithine <=> L-Ornithine. N-Acetylornithine + H2O <=> Acetate + L-Ornithine (R00669, EC 3.5.1.16). Catalysed by acetylornithine deacetylase: argE (GQA70_12475), argE (GQA70_15895), GQA70_21660, argE (GQA70_23445). Alternatively: N-Acetylornithine + L-Glutamate <=> L-Ornithine + N-Acetyl-L-glutamate (R02282, EC 2.3.1.35). Catalysed by glutamate N-acetyltransferase / amino-acid N-acetyltransferase: argJ.

Pyrimidine degradation, uracil => beta-alanine, thymine => 3-aminoisobutanoate (module M00046, complete in this genome)
1) Uracil <=> 5,6-Dihydrouracil. 5,6-Dihydrouracil + NAD+ <=> Uracil + NADH + H+ (R00977, EC 1.3.1.1). Catalysed by dihydropyrimidine dehydrogenase (NAD+) subunit PreT: GQA70_14915; dihydropyrimidine dehydrogenase (NAD+) subunit PreA: preA (GQA70_14925).
2) 5,6-Dihydrouracil <=> 3-Ureidopropionate. 5,6-Dihydrouracil + H2O <=> 3-Ureidopropionate (R02269, EC 3.5.2.2). Catalysed by dihydropyrimidinase: hydA (GQA70_09780), hydA (GQA70_14950).
3) 3-Ureidopropionate <=> beta-Alanine. 3-Ureidopropionate + H2O <=> beta-Alanine + CO2 + Ammonia (R00905, EC 3.5.1.6). Catalysed by beta-ureidopropionase / N-carbamoyl-L-amino-acid hydrolase: GQA70_02985, GQA70_14940.
4) New starting compound: Thymine <=> (R)-5,6-Dihydrothymine. (R)-5,6-Dihydrothymine + NAD+ <=> Thymine + NADH + H+ (R11026, EC 1.3.1.1). Catalysed by dihydropyrimidine dehydrogenase (NAD+) subunit PreT: GQA70_14915; dihydropyrimidine dehydrogenase (NAD+) subunit PreA: preA.
5) (R)-5,6-Dihydrothymine <=> (R)-3-Ureidoisobutyrate. (R)-5,6-Dihydrothymine + H2O <=> (R)-3-Ureidoisobutyrate (R03055, EC 3.5.2.2). Catalysed by dihydropyrimidinase: hydA.
6) (R)-3-Ureidoisobutyrate <=> (R)-3-Amino-2-methylpropanoate. (R)-3-Ureidoisobutyrate + H2O <=> (R)-3-Amino-2-methylpropanoate + CO2 + Ammonia (R04666, EC 3.5.1.6). Catalysed by beta-ureidopropionase / N-carbamoyl-L-amino-acid hydrolase: GQA70_02985, GQA70_14940.

Pyrimidine deoxyribonucleotide biosynthesis, UDP => dTTP (module M00938, complete in this genome)
1) UDP <=> dUDP. Reaction R02018 (GQA70_09310, GQA70_15120, nrdE, nrdF), as in step 7 of module M00053.
2) dUDP <=> dUTP. Reaction R02331 (GQA70_08020), as in step 8 of module M00053.
3) dUTP <=> dUMP. dUTP + H2O <=> dUMP + Diphosphate (R02100, EC 3.6.1.23). Catalysed by dUTP diphosphatase: GQA70_16240.
4) dUMP <=> dTMP. dUMP + 5,10-Methylenetetrahydrofolate <=> Dihydrofolate + dTMP (R02101, EC 2.1.1.45). Catalysed by thymidylate synthase: GQA70_16220.
5) dTMP <=> dTDP. ATP + dTMP <=> ADP + dTDP (R02094, EC 2.7.4.9). Catalysed by dTMP kinase: tmk (GQA70_06490).
6) dTDP <=> dTTP. ATP + dTDP <=> ADP + dTTP (R02093, EC 2.7.4.6). Catalysed by nucleoside-diphosphate kinase: GQA70_08020.

Adenine ribonucleotide degradation, AMP => Urate (module M00958, complete in this genome)
1) AMP <=> IMP. Reaction R00181. No gene is listed for this step.
2) IMP <=> Inosine. IMP + H2O <=> Inosine + Orthophosphate (R01126, EC 3.1.3.5). Catalysed by 5'/3'-nucleotidase: surE (GQA70_10620); 5'-nucleotidase / UDP-sugar diphosphatase: GQA70_17200.
3) From the substrate of step 1: AMP <=> Adenosine. AMP + H2O <=> Adenosine + Orthophosphate (R00183, EC 3.1.3.5). Catalysed by 5'/3'-nucleotidase: surE; 5'-nucleotidase / UDP-sugar diphosphatase: GQA70_17200.
4) Adenosine <=> Inosine. Adenosine + H2O <=> Inosine + Ammonia (R01560, EC 3.5.4.4). Catalysed by adenosine deaminase: GQA70_02445; purine-nucleoside/S-methyl-5'-thioadenosine phosphorylase / adenosine deaminase: pgeF (GQA70_01935).
5) Inosine <=> Hypoxanthine. Inosine + Orthophosphate <=> Hypoxanthine + alpha-D-Ribose 1-phosphate (R01863, EC 2.4.2.1). Catalysed by purine-nucleoside phosphorylase: GQA70_22105; purine-nucleoside phosphorylase: deoD (GQA70_04885); purine-nucleoside/S-methyl-5'-thioadenosine phosphorylase / adenosine deaminase: pgeF.
6) Hypoxanthine <=> Xanthine. Hypoxanthine + NAD+ + H2O <=> Xanthine + NADH + H+ (R01768, EC 1.17.1.4). Catalysed by xanthine dehydrogenase molybdenum-binding subunit: GQA70_22235; xanthine dehydrogenase small subunit: xdhA (GQA70_00160), xdhA (GQA70_15195); xanthine dehydrogenase large subunit: xdhB (GQA70_00155), GQA70_15200.
7) Xanthine <=> Urate. Xanthine + NAD+ + H2O <=> Urate + NADH + H+ (R02103, EC 1.17.1.4). Catalysed by xanthine dehydrogenase molybdenum-binding subunit: GQA70_22235; xanthine dehydrogenase small subunit: xdhA; xanthine dehydrogenase large subunit: xdhB, GQA70_15200.

Guanine ribonucleotide biosynthesis, IMP => GDP,GTP (module M00050, complete in this genome)
1) IMP <=> Xanthosine 5'-phosphate. IMP + NAD+ + H2O <=> Xanthosine 5'-phosphate + NADH + H+ (R01130, EC 1.1.1.205). Catalysed by IMP dehydrogenase: guaB (GQA70_07775).
2) Xanthosine 5'-phosphate <=> GMP. ATP + Xanthosine 5'-phosphate + Ammonia <=> AMP + Diphosphate + GMP (R01230, EC 6.3.5.2). Catalysed by GMP synthase (glutamine-hydrolysing): guaA (GQA70_10855), GQA70_12150, GQA70_13490. Alternatively: ATP + Xanthosine 5'-phosphate + L-Glutamine + H2O <=> AMP + Diphosphate + GMP + L-Glutamate (R01231, EC 6.3.5.2). Catalysed by GMP synthase (glutamine-hydrolysing): guaA, GQA70_12150, GQA70_13490.
3) GMP <=> GDP. ATP + GMP <=> ADP + GDP (R00332, EC 2.7.4.8). Catalysed by guanylate kinase: GQA70_09510.
4) GDP <=> GTP. ATP + GDP <=> ADP + GTP (R00330, EC 2.7.4.6). Catalysed by nucleoside-diphosphate kinase: GQA70_08020.

Pyrimidine ribonucleotide biosynthesis, UMP => UDP/UTP,CDP/CTP (module M00052, complete in this genome)
1) UMP <=> UDP. ATP + UMP <=> ADP + UDP (R00158, EC 2.7.4.22). Catalysed by uridylate kinase: GQA70_10015.
2) UDP <=> UTP. ATP + UDP <=> ADP + UTP (R00156, EC 2.7.4.6). Catalysed by nucleoside-diphosphate kinase: GQA70_08020.
3) UTP <=> CTP. ATP + UTP + Ammonia <=> ADP + Orthophosphate + CTP (R00571, EC 6.3.4.2). Catalysed by CTP synthase: GQA70_12895. Alternatively: ATP + UTP + L-Glutamine + H2O <=> ADP + Orthophosphate + CTP + L-Glutamate (R00573, EC 6.3.4.2). Catalysed by CTP synthase: GQA70_12895.
4) CTP <=> CDP. ATP + CDP <=> ADP + CTP (R00570, EC 2.7.4.6). Catalysed by nucleoside-diphosphate kinase: GQA70_08020.

Ectoine biosynthesis, aspartate => ectoine (module M00033, complete in this genome)
1) L-Aspartate <=> 4-Phospho-L-aspartate. Reaction R00480 (GQA70_05820, GQA70_06190), as in step 1 of module M00016.
2) 4-Phospho-L-aspartate <=> L-Aspartate 4-semialdehyde. Reaction R02291 (GQA70_01655), as in step 2 of module M00016.
3) L-Aspartate 4-semialdehyde <=> L-2,4-Diaminobutanoate. L-Glutamate + L-Aspartate 4-semialdehyde <=> 2-Oxoglutarate + L-2,4-Diaminobutanoate (R06977, EC 2.6.1.76). Catalysed by diaminobutyrate-2-oxoglutarate transaminase: ectB (GQA70_06180); L-2,4-diaminobutyrate transaminase: GQA70_01805.
4) L-2,4-Diaminobutanoate <=> N(gamma)-Acetyldiaminobutyrate. L-2,4-Diaminobutanoate + Acetyl-CoA <=> N(gamma)-Acetyldiaminobutyrate + CoA (R06978, EC 2.3.1.178). Catalysed by L-2,4-diaminobutyric acid acetyltransferase: ectA (GQA70_06175).
5) N(gamma)-Acetyldiaminobutyrate <=> Ectoine. N(gamma)-Acetyldiaminobutyrate <=> H2O + Ectoine (R06979, EC 4.2.1.108). Catalysed by L-ectoine synthase: GQA70_06185.

Histidine degradation, histidine => N-formiminoglutamate => glutamate (module M00045, complete in this genome)
1) L-Histidine <=> Urocanate. L-Histidine <=> Urocanate + Ammonia (R01168, EC 4.3.1.3). Catalysed by histidine ammonia-lyase: hutH (GQA70_19945).
2) Urocanate <=> 4-Imidazolone-5-propanoate. 4-Imidazolone-5-propanoate <=> Urocanate + H2O (R02914, EC 4.2.1.49). Catalysed by urocanate hydratase: GQA70_19955.
3) 4-Imidazolone-5-propanoate <=> N-Formimino-L-glutamate. 4-Imidazolone-5-propanoate + H2O <=> N-Formimino-L-glutamate (R02288, EC 3.5.2.7). Catalysed by imidazolonepropionase: GQA70_19940.
4) N-Formimino-L-glutamate <=> N-Formyl-L-glutamate. N-Formimino-L-glutamate + H2O <=> N-Formyl-L-glutamate + Ammonia (R02286, EC 3.5.3.13). Catalysed by formimidoylglutamate deiminase: GQA70_19935.
5) N-Formyl-L-glutamate <=> L-Glutamate. N-Formyl-L-glutamate + H2O <=> Formate + L-Glutamate (R00525, EC 3.5.1.68). Catalysed by N-formylglutamate deformylase: hutG (GQA70_19950).

NAD biosynthesis, aspartate => quinolinate => NAD (module M00115, complete in this genome)
1) L-Aspartate <=> Iminoaspartate. L-Aspartate + Oxygen <=> Iminoaspartate + Hydrogen peroxide (R00481, EC 1.4.3.16). Catalysed by L-aspartate oxidase: GQA70_21700.
2) Iminoaspartate <=> Quinolinate. Quinolinate + 2 H2O + Orthophosphate <=> Iminoaspartate + Glycerone phosphate (R04292, EC 2.5.1.72). Catalysed by quinolinate synthase: nadA (GQA70_21695).
3) Quinolinate <=> Nicotinate D-ribonucleotide. Nicotinate D-ribonucleotide + Diphosphate + CO2 <=> Quinolinate + 5-Phospho-alpha-D-ribose 1-diphosphate (R03348, EC 2.4.2.19). Catalysed by nicotinate-nucleotide pyrophosphorylase (carboxylating): nadC (GQA70_21705).
4) Nicotinate D-ribonucleotide <=> Deamino-NAD+. ATP + Nicotinate D-ribonucleotide <=> Diphosphate + Deamino-NAD+ (R03005, EC 2.7.7.18). Catalysed by nicotinate-nucleotide adenylyltransferase: GQA70_02815.
5) Deamino-NAD+ <=> NAD+. ATP + Deamino-NAD+ + Ammonia <=> AMP + Diphosphate + NAD+ (R00189, EC 6.3.1.5). Catalysed by NAD+ synthase: GQA70_00565.

Pentose phosphate pathway, non-oxidative phase, fructose-6P => ribose-5P (module M00007, complete in this genome)
1) D-Fructose 6-phosphate + D-Glyceraldehyde 3-phosphate <=> D-Erythrose 4-phosphate + D-Xylulose 5-phosphate (R01067, EC 2.2.1.1). Catalysed by transketolase: tkt (GQA70_08820), GQA70_18210, GQA70_18225, GQA70_18230, GQA70_22080, GQA70_22085.
2) D-Erythrose 4-phosphate + D-Fructose 6-phosphate <=> Sedoheptulose 7-phosphate + D-Glyceraldehyde 3-phosphate. Sedoheptulose 7-phosphate + D-Glyceraldehyde 3-phosphate <=> D-Erythrose 4-phosphate + D-Fructose 6-phosphate (R08575, EC 2.2.1.2). Catalysed by transaldolase: tal (GQA70_02110).
3) Sedoheptulose 7-phosphate + D-Glyceraldehyde 3-phosphate <=> D-Ribose 5-phosphate + D-Xylulose 5-phosphate (R01641, EC 2.2.1.1). Catalysed by transketolase: tkt, GQA70_18210, GQA70_18225, GQA70_18230, GQA70_22080, GQA70_22085.
4) D-Xylulose 5-phosphate <=> D-Ribulose 5-phosphate. D-Ribulose 5-phosphate <=> D-Xylulose 5-phosphate (R01529, EC 5.1.3.1). Catalysed by ribulose-phosphate 3-epimerase: rpe (GQA70_05085).
5) D-Ribulose 5-phosphate <=> D-Ribose 5-phosphate. D-Ribose 5-phosphate <=> D-Ribulose 5-phosphate (R01056, EC 5.3.1.6). Catalysed by ribose 5-phosphate isomerase A: rpiA (GQA70_06245); ribose 5-phosphate isomerase B: GQA70_23065.

Coenzyme A biosynthesis, pantothenate => CoA (module M00120, complete in this genome)
1) Pantothenate <=> D-4'-Phosphopantothenate. ATP + Pantothenate <=> ADP + D-4'-Phosphopantothenate (R03018, EC 2.7.1.33). Catalysed by type III pantothenate kinase: GQA70_10930.
2) D-4'-Phosphopantothenate <=> (R)-4'-Phosphopantothenoyl-L-cysteine. CTP + D-4'-Phosphopantothenate + L-Cysteine <=> CMP + Diphosphate + (R)-4'-Phosphopantothenoyl-L-cysteine (R04231, EC 6.3.2.5). Catalysed by phosphopantothenoylcysteine decarboxylase / phosphopantothenate---cysteine ligase: coaBC (GQA70_16245).
